Lysine degradation in Mycobacterium tuberculosis CDC1551
Subsystem of Path2Models BMID000000141283, a genome-scale metabolic model of Mycobacterium tuberculosis CDC1551. It holds 8 reactions and 47 genes.
The model assigns no subsystems; reactions are grouped by the KEGG pathway of their KEGG reaction, so a group may be only a fragment of its pathway. Arrows are two-way because the pipeline did not curate directions.

reaction | equation | compartment | EC | gene rule | PMID
(S)-3-Hydroxybutanoyl-CoA hydro-lyase | H2O + crotonoyl-CoA(4-) <-> (S)-3-hydroxybutanoyl-CoA(4-) | intracellular | 4.2.1.-, 4.2.1.116, 4.2.1.17, 4.2.1.55 | MT0232 or MT0472 or MT0660 or MT0702 or MT0704 or MT0883 or MT0928 or MT0999_1 or MT1100 or MT1101 or MT1174 or MT1175 or MT1518 or MT1985 or MT2560 or MT2753 or MT2897 or MT3124 or MT3617 or MT3654 or MT3883 | -
(S)-3-Hydroxybutanoyl-CoA:NAD+ oxidoreductase | H(+) + NADH(2-) + acetoacetyl-CoA(4-) <-> (S)-3-hydroxybutanoyl-CoA(4-) + NAD(+) | intracellular | 1.1.1.157, 1.1.1.211, 1.1.1.35 | MT0883 or MT0484 or MT1754 | -
4-Trimethylammoniobutanal:NAD+ 1-oxidoreductase | H2O + NAD(+) + 4-trimethylammoniobutanal <-> 2 H(+) + NADH(2-) + 4-(trimethylammonio)butanoate | intracellular | 1.2.1.3, 1.2.1.47 | MT0155 or MT0233 or MT0474 or MT0792 or MT3392 | -
Butanoyl-CoA:(acceptor) 2,3-oxidoreductase | H(+) + NADH(2-) + crotonoyl-CoA(4-) <-> butanoyl-CoA + NAD(+) | intracellular | 1.3.1.44, 1.3.8.1, 1.3.99.2 | MT0139 or MT0163 or MT0241 or MT1003 or MT1719 or MT2796 or MT3227 | -
Acetyl-CoA:acetyl-CoA C-acetyltransferase | CoA + acetoacetyl-CoA(4-) <-> 2 acetyl-CoA(4-) | intracellular | 2.3.1.16, 2.3.1.9 | MT0257 or MT0882 or MT0939 or MT1104 or MT1169 or MT1365 or MT3623 or MT3650 or MT3660 | -
R04313 | 2 H2O + Protein N6,N6,N6-trimethyl-L-lysine <-> N(6),N(6),N(6)-trimethyl-L-lysine + 2 protein polypeptide chain | intracellular | 3.4.-.- | MT2610 | -
Glutaryl-CoA:(acceptor) 2,3-oxidoreductase (decarboxylating) | CO(2) + crotonoyl-CoA(4-) + a reduced electron-transfer flavoprotein <-> Electron-transferring flavoprotein + glutaryl-CoA(5-) | intracellular | 1.3.8.6, 1.3.99.7 | MT0410 | -
Glutaryl-CoA:dihydrolipoamide S-succinyltransferase | dihydrolipoylprotein + glutaryl-CoA(5-) <-> CoA + [Dihydrolipoyllysine-residue succinyltransferase] S-glutaryldihydrolipoyllysine | intracellular | 2.3.1.61 | MT2272 | -

Genes: MT0883, MT0484, MT1754, MT0232, MT0472, MT0660, MT0702, MT0704, MT0928, MT0999_1, MT1100, MT1101, MT1174, MT1175, MT1518, MT1985, MT2560, MT2753, MT2897, MT3124, MT3617, MT3654, MT3883, MT0257, MT0882, MT0939, MT1104, MT1169, MT1365, MT3623, MT3650, MT3660, MT2610, MT0410, MT0155, MT0233, MT0474, MT0792, MT3392, MT2272, MT0139, MT0163, MT0241, MT1003, MT1719, MT2796, MT3227